Reactions with no subsystem in Lactiplantibacillus plantarum (part 1 of 2)
Subsystem of Lactobacillus plantarum strain WLPL04 (Tjmoutinho/Lactobacillus), a genome-scale metabolic model of Lactiplantibacillus plantarum. It holds 281 reactions and 244 genes.

- H2O + N-Acyl-L-aspartate <-> L-Aspartate + Carboxylic acid in the cytosol. N-Acyl-L-aspartate amidohydrolase (EC 3.5.1.15), encoded by 1590_._156_._peg_._1187.
- H2O + gly-asp-L <-> Glycine + L-Aspartate in the cytosol. aminopeptidase (EC 3.4.13.18), encoded by 1590_._156_._peg_._460 or 1590_._156_._peg_._1720.
- H2O + Gly-Phe <-> Glycine + L-Phenylalanine in the cytosol. Gly-Phe aminopeptidase (EC 3.4.11.2), encoded by 1590_._156_._peg_._460 or 1590_._156_._peg_._1720.
- H2O + L-alanylglycine <-> Glycine + L-Alanine in the cytosol. aminopeptidase (EC 3.4.13.18), encoded by 1590_._156_._peg_._460 or 1590_._156_._peg_._1720.
- H2O + Gly-Tyr <-> Glycine + L-Tyrosine in the cytosol. Gly-Try aminopeptidase (EC 3.4.11.2), encoded by 1590_._156_._peg_._460 or 1590_._156_._peg_._1720.
- H2O + Gly-Gln <-> Glycine + L-Glutamine in the cytosol. aminopeptidase (EC 3.4.13.18), encoded by 1590_._156_._peg_._460 or 1590_._156_._peg_._1720.
- H2O + Gly-Cys <-> Glycine + L-Cysteine in the cytosol. Gly-Cys aminopeptidase (EC 3.4.11.2), encoded by 1590_._156_._peg_._460 or 1590_._156_._peg_._1720.
- H2O + gly-glu-L <-> L-Glutamate + Glycine in the cytosol. methionyl aminopeptidase, encoded by 1590_._156_._peg_._460 or 1590_._156_._peg_._1720.
- ATP + L-Glutamate + 10-Formyltetrahydrofolate -> ADP + Phosphate + H+ + 10-Formyl-THF-L-glutamate in the cytosol. 10-Formyltetrahydrofolate:L-glutamate ligase (ADP-forming) (EC 6.3.2.12, 6.3.2.17), encoded by (1590_._156_._peg_._1992 or 1590_._156_._peg_._2123) and (1590_._156_._peg_._1992 or 1590_._156_._peg_._2123).
- H2O + ala-L-glu-L <-> L-Glutamate + L-Alanine in the cytosol. methionyl aminopeptidase, encoded by 1590_._156_._peg_._460 or 1590_._156_._peg_._1720.
- 2-Oxoglutarate + 4-Hydroxy-L-glutamate <-> L-Glutamate + 4-Hydroxy-2-oxoglutarate in the cytosol. 4-Hydroxy-L-glutamate:2-oxoglutarate aminotransferase (EC 2.6.1.23), encoded by 1590_._156_._peg_._1134 or 1590_._156_._peg_._1135 or 1590_._156_._peg_._1448 or 1590_._156_._peg_._2427 or 1590_._156_._peg_._2429 or 1590_._156_._peg_._2824 or 1590_._156_._peg_._663.
- ATP + L-Glutamate + H+ <-> ADP + L-Glutamyl 1-phosphate in the cytosol. ATP:L-glutamate 1-phosphotransferase (EC 2.7.2.13), encoded by 1590_._156_._peg_._1373.
- 41.2914 ATP + 0.00793966 NAD + 0.00793966 NADP + 0.00793966 CoA + 0.00793966 FAD + 0.00793966 Pyridoxal phosphate + 0.00793966 S-Adenosyl-L-methionine + 0.261005 L-Glutamate + 0.00793966 Heme + 0.00793966 Mn2+ + 0.409331 Glycine + 0.00793966 Zn2+ + 0.267561 L-Alanine + 0.0424026 GTP + 0.323695 L-Lysine + 0.148326 L-Aspartate + 0.00793966 GSH + 0.00793966 Sulfate + 0.193398 L-Arginine + 0.0261242 CTP + 0.261005 L-Glutamine + 0.216753 L-Serine + 0.00793966 TPP + 0.00793966 Cu2+ + 0.113498 L-Methionine + 0.0282247 UTP + 0.00793966 Ca2+ + 0.0544956 L-Tryptophan + 0.176189 L-Phenylalanine + 41.257 H+ + 0.11104 L-Tyrosine + 0.056954 L-Cysteine + 0.00793966 Tetrahydrofolate + 0.00793966 Cl- + 0.34746 L-Leucine + 0.0149102 dATP + 0.00793966 Putrescine + 0.0819482 L-Histidine + 0.161028 L-Proline + 0.148326 L-Asparagine + 0.00793966 Co2+ + 0.307716 L-Valine + 0.186842 L-Threonine + 0.00793966 Calomide + 0.00793966 10-Formyltetrahydrofolate + 0.00793966 K+ + 0.00793966 Riboflavin + 0.0119647 dGTP + 0.00793966 Mg + 0.00793966 Spermidine + 0.270429 L-Isoleucine + 0.00793966 5-Methyltetrahydrofolate + 0.0119647 dCTP + 0.0149102 TTP + 0.00793966 Siroheme + 0.00180606 Bactoprenyl diphosphate + 0.00793966 Fe2+ + 0.00793966 fe3 + 0.00180606 tcam + 0.00793966 ACP + 0.00793966 2-Demethylmenaquinone 8 + 0.00793966 Menaquinone 8 + 0.00858713 phosphatidylethanolamine dioctadecanoyl + 0.00858713 Phosphatidylglycerol dioctadecanoyl + 0.00793966 Ubiquinone-8 + 0.00180606 Peptidoglycan polymer (n subunits) + 0.00180606 glycerol teichoic acid (n=45), linked, unsubstituted + 0.00180606 glycerol teichoic acid (n=45), linked, D-ala substituted + 0.00180606 glycerol teichoic acid (n=45), linked, glucose substituted + 0.00858713 Diisoheptadecanoylphosphatidylethanolamine + 0.00858713 Dianteisoheptadecanoylphosphatidylethanolamine + 0.00858713 Diisoheptadecanoylphosphatidylglycerol + 0.00858713 Dianteisoheptadecanoylphosphatidylglycerol + 0.00180606 Stearoyllipoteichoic acid (n=24), linked, unsubstituted + 0.00180606 Isoheptadecanoyllipoteichoic acid (n=24), linked, unsubstituted + 0.00180606 Anteisoheptadecanoyllipoteichoic acid (n=24), linked, unsubstituted + 0.00180606 Stearoyllipoteichoic acid (n=24), linked, glucose substituted + 0.00180606 Isoheptadecanoyllipoteichoic acid (n=24), linked, glucose substituted + 0.00180606 Anteisoheptadecanoyllipoteichoic acid (n=24), linked, glucose substituted + 0.00180606 Stearoyllipoteichoic acid (n=24), linked, N-acetyl-D-glucosamine + 0.00180606 Isoheptadecanoyllipoteichoic acid (n=24), linked, N-acetyl-D-glucosamine + 0.00180606 Anteisoheptadecanoyllipoteichoic acid (n=24), linked, N-acetyl-D-glucosamine + 0.00180606 Stearoyllipoteichoic acid (n=24), linked, D-alanine substituted + 0.00180606 Isoheptadecanoyllipoteichoic acid (n=24), linked, D-alanine substituted + 0.00180606 Anteisoheptadecanoyllipoteichoic acid (n=24), linked, D-alanine substituted + 0.00858713 Stearoylcardiolipin (B. subtilis) + 0.00858713 Isoheptadecanoylcardiolipin (B. subtilis) + 0.00858713 Anteisoheptadecanoylcardiolipin (B. subtilis) + Protein biosynthesis + DNA replication + RNA transcription -> 45.354 H2O + 41.257 ADP + 41.2491 Phosphate + 0.184896 PPi + 0.00793966 Dimethylbenzimidazole + 0.00793966 Cobinamide + Biomass + 0.00793966 apo-ACP + 0.00722423 Peptidoglycan polymer (n-1 subunits) in the cytosol. GramPositiveBiomass auto biomass, no gene assigned.
- Prenol-45n teichoic acid-glucose substituted + Peptidoglycan polymer (n-1 subunits) <-> H+ + Undecaprenylphosphate + glycerol teichoic acid (n=45), linked, glucose substituted in the cytosol. Teichoic acid (glucose substituted) export (EC 3.6.3.40), encoded by 1590_._156_._peg_._543 and 1590_._156_._peg_._544.
- Prenol-45n teichoic acid + Peptidoglycan polymer (n-1 subunits) <-> H+ + Undecaprenylphosphate + glycerol teichoic acid (n=45), linked, unsubstituted in the cytosol. Teichoic acid (unsubstituted) export (EC 3.6.3.40), encoded by 1590_._156_._peg_._543 and 1590_._156_._peg_._544.
- Prenol-45n teichoic acid-alanine substituted + Peptidoglycan polymer (n-1 subunits) <-> H+ + Undecaprenylphosphate + glycerol teichoic acid (n=45), linked, D-ala substituted in the cytosol. Teichoic acid (D-alanine substituted) export (EC 3.6.3.40), encoded by 1590_._156_._peg_._543 and 1590_._156_._peg_._544.
- Undecaprenyl-diphospho-N-acetylmuramoyl--N-acetylglucosamine-L-ala-D-glu-meso-2-6-diaminopimeloyl-D-ala-D-ala + Peptidoglycan polymer (n-1 subunits) <-> Bactoprenyl diphosphate + Peptidoglycan polymer (n subunits) in the cytosol. Peptidoglycan subunit synthesis, encoded by 1590_._156_._peg_._2432 or 1590_._156_._peg_._674.
- H2O + ala-L-Thr-L <-> L-Alanine + L-Threonine in the cytosol. methionyl aminopeptidase, encoded by 1590_._156_._peg_._460 or 1590_._156_._peg_._1720.
- H2O + Ala-Gln <-> L-Alanine + L-Glutamine in the cytosol. aminopeptidase (EC 3.4.13.18), encoded by 1590_._156_._peg_._460 or 1590_._156_._peg_._1720.
- H2O + ala-L-asp-L <-> L-Alanine + L-Aspartate in the cytosol. aminopeptidase (EC 3.4.13.18), encoded by 1590_._156_._peg_._460 or 1590_._156_._peg_._1720.
- H2O + Ala-His <-> L-Alanine + L-Histidine in the cytosol. aminopeptidase (EC 3.4.13.18), encoded by 1590_._156_._peg_._460 or 1590_._156_._peg_._1720.
- H2O + H+ + met-L-ala-L <-> L-Alanine + L-Methionine in the cytosol. methionyl aminopeptidase, encoded by 1590_._156_._peg_._460 or 1590_._156_._peg_._1720.
- H2O + Gly-Met <-> Glycine + L-Methionine in the cytosol. aminopeptidase (EC 3.4.13.18), encoded by 1590_._156_._peg_._460 or 1590_._156_._peg_._1720.
- H2O + Gly-Leu <-> Glycine + L-Leucine in the cytosol. Gly-Leu aminopeptidase (EC 3.4.11.2), encoded by 1590_._156_._peg_._460 or 1590_._156_._peg_._1720.
- H2O + Glycodeoxycholate <-> Glycine + Deoxycholate in the cytosol. Glycodeoxycholate amidohydrolase (EC 3.5.1.24), encoded by 1590_._156_._peg_._891.
- H2O + gly-asn-L <-> Glycine + L-Asparagine in the cytosol. methionyl aminopeptidase, encoded by 1590_._156_._peg_._460 or 1590_._156_._peg_._1720.
- H2O + Taurodeoxycholate <-> Taurine + Deoxycholate in the cytosol. Taurodeoxycholate amidohydrolase (EC 3.5.1.24), encoded by 1590_._156_._peg_._891.
- H2O + 2 NAD + L-Histidinol <-> 2 NADH + 3 H+ + L-Histidine in the cytosol. L-Histidinol:NAD+ oxidoreductase (EC 1.1.1.23), encoded by 1590_._156_._peg_._1224.
- ATP + L-Tyrosine + L-Cysteine + 1-deoxy-D-xylulose5-phosphate -> H2O + CO2 + PPi + AMP + L-Alanine + 2 H+ + 4-Methyl-5--2-phosphoethyl-thiazole + 4-Hydroxy-benzylalcohol in the cytosol. thiazole phosphate synthesis, encoded by 1590_._156_._peg_._2735.
- Succinate + H+ + Cystathionine <-> L-Cysteine + O-Succinyl-L-homoserine in the cytosol. O-Succinyl-L-homoserine succinate-lyase (adding cysteine) (EC 2.5.1.48), encoded by 1590_._156_._peg_._1171.
- H2O + O-Acylcarnitine <-> Carboxylic acid + H+ + Carnitine in the cytosol. O-Acylcarnitine acylhydrolase (EC 3.1.1.28), encoded by 1590_._156_._peg_._2766.
- H2O + Amide <-> NH3 + Carboxylic acid in the cytosol. rxn07056 (EC 3.5.1.1, 3.5.1.12, 3.5.1.19), encoded by 1590_._156_._peg_._1213 or 1590_._156_._peg_._174 or 1590_._156_._peg_._22 or 1590_._156_._peg_._302.
- 24 UDP-glucose + Palmitoyllipoteichoic acid (n=24), linked, unsubstituted <-> 24 UDP + Palmitoyllipoteichoic acid (n=24), linked, glucose substituted in the cytosol. palmitoyl-lipoteichoic acid synthesis (n=24), linked, glucose substituted (EC 2.4.1.52), encoded by 1590_._156_._peg_._2886 or 1590_._156_._peg_._2887 or 1590_._156_._peg_._2888 or 1590_._156_._peg_._3000.
- CoA + Myristoyl-ACP <-> Myristoyl-CoA + ACP in the cytosol. [Acyl-carrier-protein] acetyltransferase, encoded by 1590_._156_._peg_._598.
- CoA + H+ + Octodecanoyl-ACP <-> strcoa + ACP in the cytosol. stearyl-ACP:[acyl-carrier-protein] transferase (EC 2.3.1.3), encoded by 1590_._156_._peg_._598.
- CoA + 2 H+ + 13-methyl-tetra-decanoyl-ACP <-> fa3coa + ACP in the cytosol. 13-methyl-tetra-decanoyl-ACP:[acyl-carrier-protein] transferase (EC 2.3.1.0), encoded by 1590_._156_._peg_._598.
- 2-Methylbutyryl-CoA + ACP <-> CoA + H+ + 2-methylbutyryl-ACP in the cytosol. 2-methylbutanoyl-CoA:[acyl-carrier-protein] transferase (EC 2.3.1.0), encoded by 1590_._156_._peg_._598.
- Malonyl-acyl-carrierprotein- + 2-methylbutyryl-ACP -> CO2 + ACP + 4-methyl-3-oxo-hexanoyl-ACP in the cytosol. 4-methyl-3-oxo-hexanoyl-ACP:malonyl-[acyl-carrier-protein] C-acyltransferase (decarboxylating) (EC 2.3.1.0), encoded by (1590_._156_._peg_._2277 or 1590_._156_._peg_._596) and 1590_._156_._peg_._600.
- Isobutyryl-CoA + ACP <-> CoA + H+ + isobutyryl-ACP in the cytosol. 2-methylpropionyl-CoA:[acyl-carrier-protein] transferase (EC 2.3.1.0), encoded by 1590_._156_._peg_._598.
- Malonyl-acyl-carrierprotein- + isobutyryl-ACP -> CO2 + ACP + 4-methyl-3-oxo-pentanoyl-ACP in the cytosol. 2-methylpropionyl-ACP:malonyl-[acyl-carrier-protein] C-acyltransferase (decarboxylating) (EC 2.3.1.0), encoded by (1590_._156_._peg_._2277 or 1590_._156_._peg_._596) and 1590_._156_._peg_._600.
- CoA + 2 H+ + 14-methyl-hexa-decanoyl-ACP <-> fa12coa + ACP in the cytosol. 14-methyl-hexa-decanoyl-ACP:[acyl-carrier-protein] transferase (EC 2.3.1.0), encoded by 1590_._156_._peg_._598.
- fa12coa + 1-anteisoheptadecanoyl-sn-glycerol 3-phosphate -> CoA + H+ + 1,2-dianteisoheptadecanoyl-sn-glycerol 3-phosphate in the cytosol. anteisoheptadecanoyl-1-acylglycerol-3-phosphate O-acyltransferase (EC 2.3.1.51), no gene assigned.
- CTP + 1,2-dianteisoheptadecanoyl-sn-glycerol 3-phosphate <-> PPi + H+ + CDP-1,2-dianteisoheptadecanoylglycerol in the cytosol. anteisoheptadecanoyl-phosphatidate cytidylyltransferase (EC 2.7.7.41), encoded by 1590_._156_._peg_._933.
- Glycerol-3-phosphate + CDP-1,2-dianteisoheptadecanoylglycerol <-> CMP + Dianteisoheptadecanoylphosphatidylglycerophosphate in the cytosol. anteisoheptadecanoyl-CDPdiacylglycerol:sn-glycerol-3-phosphate 3-phosphatidyltransferase (EC 2.7.8.5), encoded by 1590_._156_._peg_._2138.
- H2O + Dianteisoheptadecanoylphosphatidylglycerophosphate -> Phosphate + H+ + Dianteisoheptadecanoylphosphatidylglycerol in the cytosol. anteisoheptadecanoyl-Phosphatidylglycerophosphate phosphohydrolase (EC 3.1.3.27), no gene assigned.
- 2 Dianteisoheptadecanoylphosphatidylglycerol -> Glycerol + Anteisoheptadecanoylcardiolipin (B. subtilis) in the cytosol. anteisoheptadecanoyl-cardiolipin synthase, no gene assigned.
- H2O + Glycerophosphoglycerol <-> H+ + Glycerol-3-phosphate + Glycerol in the cytosol. Glycerophosphodiester phosphodiesterase (Glycerophosphoglycerol) (EC 3.1.4.46), encoded by 1590_._156_._peg_._1205 or 1590_._156_._peg_._1736 or 1590_._156_._peg_._2903.
- Glycerol-3-phosphate + CDP-1,2-diisopentadecanoylglycerol <-> CMP + Diisopentadecanoylphosphatidylglycerophosphate in the cytosol. isopentadecanoyl-CDPdiacylglycerol:sn-glycerol-3-phosphate 3-phosphatidyltransferase (EC 2.7.8.5), encoded by 1590_._156_._peg_._2138.
- Glycerol-3-phosphate + CDP-1,2-dianteisopentadecanoylglycerol <-> CMP + Dianteisopentadecanoylphosphatidylglycerophosphate in the cytosol. anteisopentadecanoyl-CDPdiacylglycerol:sn-glycerol-3-phosphate 3-phosphatidyltransferase (EC 2.7.8.5), encoded by 1590_._156_._peg_._2138.
- Glycerol-3-phosphate + CDP-1,2-dihexadecanoylglycerol <-> CMP + Phosphatidylglycerophosphate dihexadecanoyl in the cytosol. Phosphatidylglycerol synthase (n-C16:0) (EC 2.7.8.5), encoded by 1590_._156_._peg_._2138.
- Glycerol-3-phosphate + CDP-1,2-dioctadec-11-enoylglycerol <-> CMP + Phosphatidylglycerophosphate dioctadec-11-enoyl in the cytosol. Phosphatidylglycerol synthase (n-C18:1) (EC 2.7.8.5), encoded by 1590_._156_._peg_._2138.
- Glycerol-3-phosphate + CDP-1,2-diisohexadecanoylglycerol <-> CMP + Diisohexadecanoylphosphatidylglycerophosphate in the cytosol. isohexadecanoyl-CDPdiacylglycerol:sn-glycerol-3-phosphate 3-phosphatidyltransferase (EC 2.7.8.5), encoded by 1590_._156_._peg_._2138.
- Glycerol-3-phosphate + CDP-1,2-dioctadecanoylglycerol <-> CMP + Phosphatidylglycerophosphate dioctadecanoyl in the cytosol. Phosphatidylglycerol synthase (n-C18:0) (EC 2.7.8.5), encoded by 1590_._156_._peg_._2138.
- Glycerol-3-phosphate + CDP-1,2-ditetradec-7-enoylglycerol <-> CMP + Phosphatidylglycerophosphate ditetradec-7-enoyl in the cytosol. Phosphatidylglycerol synthase (n-C14:1) (EC 2.7.8.5), encoded by 1590_._156_._peg_._2138.
- Glycerol-3-phosphate + CDP-1,2-ditetradecanoylglycerol <-> CMP + Phosphatidylglycerophosphate ditetradecanoyl in the cytosol. Phosphatidylglycerol synthase (n-C14:0) (EC 2.7.8.5), encoded by 1590_._156_._peg_._2138.
- Glycerol-3-phosphate + CDP-1,2-diisoheptadecanoylglycerol <-> CMP + Diisoheptadecanoylphosphatidylglycerophosphate in the cytosol. isoheptadecanoyl-CDPdiacylglycerol:sn-glycerol-3-phosphate 3-phosphatidyltransferase (EC 2.7.8.5), encoded by 1590_._156_._peg_._2138.
- H2O + Diisoheptadecanoylphosphatidylglycerophosphate -> Phosphate + H+ + Diisoheptadecanoylphosphatidylglycerol in the cytosol. isoheptadecanoyl-Phosphatidylglycerophosphate phosphohydrolase (EC 3.1.3.27), no gene assigned.
- 2 Diisoheptadecanoylphosphatidylglycerol -> Glycerol + Isoheptadecanoylcardiolipin (B. subtilis) in the cytosol. isoheptadecanoyl-cardiolipin synthase, no gene assigned.
- Glycerol-3-phosphate + CDP-1,2-diisotetradecanoylglycerol <-> CMP + Diisotetradecanoylphosphatidylglycerophosphate in the cytosol. isotetradecanoyl-CDPdiacylglycerol:sn-glycerol-3-phosphate 3-phosphatidyltransferase (EC 2.7.8.5), encoded by 1590_._156_._peg_._2138.
- Glycerol-3-phosphate + CDP-1,2-didodecanoylglycerol <-> CMP + Phosphatidylglycerophosphate didodecanoyl in the cytosol. Phosphatidylglycerol synthase (n-C12:0) (EC 2.7.8.5), encoded by 1590_._156_._peg_._2138.
- Glycerol-3-phosphate + CDP-1,2-dihexadec-9-enoylglycerol <-> CMP + Phosphatidylglycerophosphate dihexadec-9-enoyl in the cytosol. Phosphatidylglycerol synthase (n-C16:1) (EC 2.7.8.5), encoded by 1590_._156_._peg_._2138.
- Glycerol-3-phosphate + fa11coa -> CoA + 1-isoheptadecanoyl-sn-glycerol 3-phosphate in the cytosol. isoheptadecanoyl-glycerol-3-phosphate O-acyltransferase (EC 2.3.1.15), no gene assigned.
- fa11coa + 1-isoheptadecanoyl-sn-glycerol 3-phosphate -> CoA + H+ + 1,2-diisoheptadecanoyl-sn-glycerol 3-phosphate in the cytosol. isoheptadecanoyl-1-acylglycerol-3-phosphate O-acyltransferase (EC 2.3.1.51), no gene assigned.
- CTP + 1,2-diisoheptadecanoyl-sn-glycerol 3-phosphate <-> PPi + H+ + CDP-1,2-diisoheptadecanoylglycerol in the cytosol. isoheptadecanoyl-phosphatidate cytidylyltransferase (EC 2.7.7.41), encoded by 1590_._156_._peg_._933.
- L-Serine + CDP-1,2-diisoheptadecanoylglycerol -> CMP + 2 H+ + Diisoheptadecanoylphosphatidylserine in the cytosol. isoheptadecanoyl-CDPdiacylglycerol-serine O-phosphatidyltransferase (EC 2.7.8.8), no gene assigned.
- 2 H+ + Diisoheptadecanoylphosphatidylserine -> CO2 + Diisoheptadecanoylphosphatidylethanolamine in the cytosol. isoheptadecanoyl-phosphatidylserine decarboxylase (EC 4.1.1.65), no gene assigned.
- H2O + 1,2-diisoheptadecanoyl-sn-glycerol 3-phosphate -> Phosphate + H+ + 1,2-Diisoheptadecanoyl-sn-glycerol in the cytosol. isoheptadecanoyl-phosphatidic acid phosphatase (EC 3.1.3.4), no gene assigned.
- UDP-glucose + 1,2-Diisoheptadecanoyl-sn-glycerol -> UDP + Monoglucosyl-1,2 diisoheptadecanoylglycerol in the cytosol. isoheptadecanoyl-UDP-glucosyltransferase (monoglucosyl), no gene assigned.
- UDP-glucose + Monoglucosyl-1,2 diisoheptadecanoylglycerol -> UDP + Diglucosyl-1,2 diisoheptadecanoylglycerol in the cytosol. isoheptadecanoyl-UDP-glucosyltransferase (diglucosyl), no gene assigned.
- 24 CDPglycerol + Diglucosyl-1,2 diisoheptadecanoylglycerol -> 24 CMP + 24 H+ + Isoheptadecanoyllipoteichoic acid (n=24), linked, unsubstituted in the cytosol. isoheptadecanoyl-lipoteichoic acid synthesis (n=24), linked, unsubstituted (EC 2.7.8.12), no gene assigned.
- 24 UDP-glucose + Isoheptadecanoyllipoteichoic acid (n=24), linked, unsubstituted <-> 24 UDP + Isoheptadecanoyllipoteichoic acid (n=24), linked, glucose substituted in the cytosol. isoheptadecanoyl-lipoteichoic acid synthesis (n=24), linked, glucose substituted (EC 2.4.1.52), encoded by 1590_._156_._peg_._2886 or 1590_._156_._peg_._2887 or 1590_._156_._peg_._2888 or 1590_._156_._peg_._3000.
- 24 ATP + 24 D-Alanine + Isoheptadecanoyllipoteichoic acid (n=24), linked, unsubstituted -> 24 PPi + 24 AMP + 48 H+ + Isoheptadecanoyllipoteichoic acid (n=24), linked, D-alanine substituted in the cytosol. isoheptadecanoyl-lipoteichoic acid synthesis (n=24), unlinked, D-alanine substituted, encoded by 1590_._156_._peg_._903.
- 24 UDP-N-acetylglucosamine + Isoheptadecanoyllipoteichoic acid (n=24), linked, unsubstituted -> 24 UDP + Isoheptadecanoyllipoteichoic acid (n=24), linked, N-acetyl-D-glucosamine in the cytosol. isoheptadecanoyl-lipoteichoic acid synthesis (n=24), linked, N-acetylglucosamine substituted (EC 2.7.8.-), no gene assigned.
- 2 H+ + Glycerol-3-phosphate + ocdca -> H2O + 2-octadecanoyl-sn-glycerol 3-phosphate in the cytosol. Lysophospholipase L2 (2-acylglycerophosphotidate, n-C18:0) (EC 3.1.1.5), no gene assigned.
- H+ + ocdca + 2-octadecanoyl-sn-glycerol 3-phosphate -> H2O + 1,2-dioctadecanoyl-sn-glycerol 3-phosphate in the cytosol. Phospholipase A1 (phosphatidate, n-C18:0) (periplasm) (EC 3.1.1.32), no gene assigned.
- CTP + 1,2-dioctadecanoyl-sn-glycerol 3-phosphate <-> PPi + H+ + CDP-1,2-dioctadecanoylglycerol in the cytosol. CDP-diacylglycerol synthetase (n-C18:0) (EC 2.7.7.41), encoded by 1590_._156_._peg_._933.
- H2O + 1,2-dioctadecanoyl-sn-glycerol 3-phosphate -> Phosphate + H+ + 1,2-Diacyl-sn-glycerol dioctadecanoyl in the cytosol. Phosphatidate phosphatase (n-C18:0) (EC 3.1.3.4), no gene assigned.
- UDP-glucose + 1,2-Diacyl-sn-glycerol dioctadecanoyl -> UDP + Monoglucosyl-1,2 distearoylglycerol in the cytosol. stearoyl-UDP-glucosyltransferase (monoglucosyl), no gene assigned.
- UDP-glucose + Monoglucosyl-1,2 distearoylglycerol -> UDP + Diglucosyl-1,2 distearoylglycerol in the cytosol. stearoyl-UDP-glucosyltransferase (diglucosyl), no gene assigned.
- 24 CDPglycerol + Diglucosyl-1,2 distearoylglycerol -> 24 CMP + 24 H+ + Stearoyllipoteichoic acid (n=24), linked, unsubstituted in the cytosol. stearoyl-lipoteichoic acid synthesis (n=24), linked, unsubstituted (EC 2.7.8.12), no gene assigned.
- 24 UDP-glucose + Stearoyllipoteichoic acid (n=24), linked, unsubstituted <-> 24 UDP + Stearoyllipoteichoic acid (n=24), linked, glucose substituted in the cytosol. stearoyl-lipoteichoic acid synthesis (n=24), linked, glucose substituted (EC 2.4.1.52), encoded by 1590_._156_._peg_._2886 or 1590_._156_._peg_._2887 or 1590_._156_._peg_._2888 or 1590_._156_._peg_._3000.
- 24 ATP + 24 D-Alanine + Stearoyllipoteichoic acid (n=24), linked, unsubstituted -> 24 PPi + 24 AMP + 48 H+ + Stearoyllipoteichoic acid (n=24), linked, D-alanine substituted in the cytosol. stearoyl-lipoteichoic acid synthesis (n=24), unlinked, D-alanine substituted, encoded by 1590_._156_._peg_._903.
- 24 UDP-N-acetylglucosamine + Stearoyllipoteichoic acid (n=24), linked, unsubstituted -> 24 UDP + Stearoyllipoteichoic acid (n=24), linked, N-acetyl-D-glucosamine in the cytosol. stearoyl-lipoteichoic acid synthesis (n=24), linked, N-acetylglucosamine substituted (EC 2.7.8.-), no gene assigned.
- Glycerol-3-phosphate + fa12coa -> CoA + 1-anteisoheptadecanoyl-sn-glycerol 3-phosphate in the cytosol. anteisoheptadecanoyl-glycerol-3-phosphate O-acyltransferase (EC 2.3.1.15), no gene assigned.
- L-Serine + CDP-1,2-dianteisoheptadecanoylglycerol -> CMP + 2 H+ + Dianteisoheptadecanoylphosphatidylserine in the cytosol. anteisoheptadecanoyl-CDPdiacylglycerol-serine O-phosphatidyltransferase (EC 2.7.8.8), no gene assigned.
- 2 H+ + Dianteisoheptadecanoylphosphatidylserine -> CO2 + Dianteisoheptadecanoylphosphatidylethanolamine in the cytosol. anteisoheptadecanoyl-phosphatidylserine decarboxylase (EC 4.1.1.65), no gene assigned.
- H2O + 1,2-dianteisoheptadecanoyl-sn-glycerol 3-phosphate -> Phosphate + H+ + 1,2-Dianteisoheptadecanoyl-sn-glycerol in the cytosol. anteisoheptadecanoyl-phosphatidic acid phosphatase (EC 3.1.3.4), no gene assigned.
- UDP-glucose + 1,2-Dianteisoheptadecanoyl-sn-glycerol -> UDP + Monoglucosyl-1,2 dianteisoheptadecanoylglycerol in the cytosol. anteisoheptadecanoyl-UDP-glucosyltransferase (monoglucosyl), no gene assigned.
- UDP-glucose + Monoglucosyl-1,2 dianteisoheptadecanoylglycerol -> UDP + Diglucosyl-1,2 dianteisoheptadecanoylglycerol in the cytosol. anteisoheptadecanoyl-UDP-glucosyltransferase (diglucosyl), no gene assigned.
- 24 CDPglycerol + Diglucosyl-1,2 dianteisoheptadecanoylglycerol -> 24 CMP + 24 H+ + Anteisoheptadecanoyllipoteichoic acid (n=24), linked, unsubstituted in the cytosol. anteisoheptadecanoyl-lipoteichoic acid synthesis (n=24), linked, unsubstituted (EC 2.7.8.12), no gene assigned.
- 24 UDP-glucose + Anteisoheptadecanoyllipoteichoic acid (n=24), linked, unsubstituted <-> 24 UDP + Anteisoheptadecanoyllipoteichoic acid (n=24), linked, glucose substituted in the cytosol. anteisoheptadecanoyl-lipoteichoic acid synthesis (n=24), linked, glucose substituted (EC 2.4.1.52), encoded by 1590_._156_._peg_._2886 or 1590_._156_._peg_._2887 or 1590_._156_._peg_._2888 or 1590_._156_._peg_._3000.
- 24 ATP + 24 D-Alanine + Anteisoheptadecanoyllipoteichoic acid (n=24), linked, unsubstituted -> 24 PPi + 24 AMP + 48 H+ + Anteisoheptadecanoyllipoteichoic acid (n=24), linked, D-alanine substituted in the cytosol. anteisoheptadecanoyl-lipoteichoic acid synthesis (n=24), unlinked, D-alanine substituted, encoded by 1590_._156_._peg_._903.
- 24 UDP-N-acetylglucosamine + Anteisoheptadecanoyllipoteichoic acid (n=24), linked, unsubstituted -> 24 UDP + Anteisoheptadecanoyllipoteichoic acid (n=24), linked, N-acetyl-D-glucosamine in the cytosol. anteisoheptadecanoyl-lipoteichoic acid synthesis (n=24), linked, N-acetylglucosamine substituted (EC 2.7.8.-), no gene assigned.
- CoA + 2 H+ + 12-methyl-tetra-decanoyl-ACP <-> fa4coa + ACP in the cytosol. 12-methyl-tetra-decanoyl-ACP:[acyl-carrier-protein] transferase (EC 2.3.1.0), encoded by 1590_._156_._peg_._598.
- CoA + 2 H+ + 12-methyl-tridecanoyl-ACP <-> fa1coa + ACP in the cytosol. 12-methyl-tridecanoyl-ACP:[acyl-carrier-protein] transferase (EC 2.3.1.0), encoded by 1590_._156_._peg_._598.
- CoA + 2 H+ + 15-methyl-hexa-decanoyl-ACP <-> fa11coa + ACP in the cytosol. 15-methyl-hexa-decanoyl-ACP:[acyl-carrier-protein] transferase (EC 2.3.1.0), encoded by 1590_._156_._peg_._598.
- CoA + 2 H+ + 14-methyl-pentadecanoyl-ACP <-> fa6coa + ACP in the cytosol. 14-methyl-pentadecanoyl-ACP:[acyl-carrier-protein] transferase (EC 2.3.1.0), encoded by 1590_._156_._peg_._598.
- Isovaleryl-CoA + ACP <-> CoA + H+ + isovaleryl-ACP in the cytosol. 3-methylbutanoyl-CoA:[acyl-carrier-protein] transferase (EC 2.3.1.0), encoded by 1590_._156_._peg_._598.
- Malonyl-acyl-carrierprotein- + isovaleryl-ACP -> CO2 + ACP + 5-methyl-3-oxo-hexanoyl-ACP in the cytosol. 3-methylbutanoyl-ACP:malonyl-[acyl-carrier-protein] C-acyltransferase (decarboxylating) (EC 2.3.1.0), encoded by (1590_._156_._peg_._2277 or 1590_._156_._peg_._596) and 1590_._156_._peg_._600.
- NADPH + H+ + 5-methyl-3-oxo-hexanoyl-ACP -> NADP + 5-methyl-3-hydroxy-hexanoyl-ACP in the cytosol. 5-methyl-3-oxo-hexanoyl-ACP:NADP+ oxidoreductase (EC 1.1.1.0), no gene assigned.
- 5-methyl-3-hydroxy-hexanoyl-ACP -> H2O + 5-methyl-trans-hex-2-enoyl-ACP in the cytosol. 5-methyl-3-hydroxy-hexanoyl-ACP hydro-lyase (EC 4.2.1.0), no gene assigned.
- NADH + H+ + 5-methyl-trans-hex-2-enoyl-ACP -> NAD + 5-methyl-hexanoyl-ACP in the cytosol. 5-methyl-trans-hex-2-enoyl-ACP:NAD+ oxidoreductase (A-specific) (EC 1.3.1.0), encoded by 1590_._156_._peg_._606.
- Malonyl-acyl-carrierprotein- + 5-methyl-hexanoyl-ACP -> CO2 + ACP + 7-methyl-3-oxo-octanoyl-ACP in the cytosol. 5-methyl-hexanoyl-ACP:malonyl-[acyl-carrier-protein] C-acyltransferase (decarboxylating) (EC 2.3.1.0), encoded by (1590_._156_._peg_._2277 or 1590_._156_._peg_._596) and 1590_._156_._peg_._600.
- NADPH + H+ + 7-methyl-3-oxo-octanoyl-ACP -> NADP + 7-methyl-3-hydroxy-octanoyl-ACP in the cytosol. 7-methyl-3-oxo-octanoyl-ACP:NADP+ oxidoreductase (EC 1.1.1.0), no gene assigned.
- 7-methyl-3-hydroxy-octanoyl-ACP -> H2O + 7-methyl-trans-oct-2-enoyl-ACP in the cytosol. 7-methyl-3-hydroxy-octanoyl-ACP hydro-lyase (EC 4.2.1.0), no gene assigned.
- NADH + H+ + 7-methyl-trans-oct-2-enoyl-ACP -> NAD + 7-methyl-octanoyl-ACP in the cytosol. 7-methyl-trans-oct-2-enoyl-ACP:NAD+ oxidoreductase (A-specific) (EC 1.3.1.0), encoded by 1590_._156_._peg_._606.
- Malonyl-acyl-carrierprotein- + 7-methyl-octanoyl-ACP -> CO2 + ACP + 9-methyl-3-oxo-decanoyl-ACP in the cytosol. 7-methyl-octanoyl-ACP:malonyl-[acyl-carrier-protein] C-acyltransferase (decarboxylating) (EC 2.3.1.0), encoded by (1590_._156_._peg_._2277 or 1590_._156_._peg_._596) and 1590_._156_._peg_._600.
- NADPH + H+ + 9-methyl-3-oxo-decanoyl-ACP -> NADP + 9-methyl-3-hydroxy-decanoyl-ACP in the cytosol. 9-methyl-3-oxo-decanoyl-ACP:NADP+ oxidoreductase (EC 1.1.1.0), no gene assigned.
- 9-methyl-3-hydroxy-decanoyl-ACP -> H2O + 9-methyl-trans-dec-2-enoyl-ACP in the cytosol. 9-methyl-3-hydroxy-decanoyl-ACP hydro-lyase (EC 4.2.1.0), no gene assigned.
- NADH + H+ + 9-methyl-trans-dec-2-enoyl-ACP -> NAD + 9-methyl-decanoyl-ACP in the cytosol. 9-methyl-trans-dec-2-enoyl-ACP:NAD+ oxidoreductase (A-specific) (EC 1.3.1.0), encoded by 1590_._156_._peg_._606.
- Malonyl-acyl-carrierprotein- + 9-methyl-decanoyl-ACP -> CO2 + ACP + 11-methyl-3-oxo-dodecanoyl-ACP in the cytosol. 9-methyl-decanoyl-ACP:malonyl-[acyl-carrier-protein] C-acyltransferase (decarboxylating) (EC 2.3.1.0), encoded by (1590_._156_._peg_._2277 or 1590_._156_._peg_._596) and 1590_._156_._peg_._600.
- NADPH + H+ + 11-methyl-3-oxo-dodecanoyl-ACP -> NADP + 11-methyl-3-hydroxy-dodecanoyl-ACP in the cytosol. 11-methyl-3-oxo-dodecanoyl-ACP:NADP+ oxidoreductase (EC 1.1.1.0), no gene assigned.
- 11-methyl-3-hydroxy-dodecanoyl-ACP -> H2O + 11-methyl-trans-dodec-2-enoyl-ACP in the cytosol. 11-methyl-3-hydroxy-dodecanoyl-ACP hydro-lyase (EC 4.2.1.0), no gene assigned.
- NADH + H+ + 11-methyl-trans-dodec-2-enoyl-ACP -> NAD + 11-methyl-dodecanoyl-ACP in the cytosol. 11-methyl-trans-dodec-2-enoyl-ACP:NAD+ oxidoreductase (A-specific) (EC 1.3.1.0), encoded by 1590_._156_._peg_._606.
- Malonyl-acyl-carrierprotein- + 11-methyl-dodecanoyl-ACP -> CO2 + ACP + 13-methyl-3-oxo-tetra-decanoyl-ACP in the cytosol. 11-methyl-dodecanoyl-ACP:malonyl-[acyl-carrier-protein] C-acyltransferase (decarboxylating) (EC 2.3.1.0), encoded by (1590_._156_._peg_._2277 or 1590_._156_._peg_._596) and 1590_._156_._peg_._600.
- NADPH + H+ + 13-methyl-3-oxo-tetra-decanoyl-ACP -> NADP + 13-methyl-3-hydroxy-tetra-decanoyl-ACP in the cytosol. 13-methyl-3-oxo-tetra-decanoyl-ACP:NADP+ oxidoreductase (EC 1.1.1.0), no gene assigned.
- 13-methyl-3-hydroxy-tetra-decanoyl-ACP -> H2O + 13-methyl-trans-tetra-dec-2-enoyl-ACP in the cytosol. 13-methyl-3-hydroxy-tetra-decanoyl-ACP hydro-lyase (EC 4.2.1.0), no gene assigned.
- NADH + H+ + 13-methyl-trans-tetra-dec-2-enoyl-ACP -> NAD + 13-methyl-tetra-decanoyl-ACP in the cytosol. 13-methyl-trans-tetra-dec-2-enoyl-ACP:NAD+ oxidoreductase (A-specific) (EC 1.3.1.0), encoded by 1590_._156_._peg_._606.
- Malonyl-acyl-carrierprotein- + 13-methyl-tetra-decanoyl-ACP -> CO2 + ACP + 15-methyl-3-oxo-hexa-decanoyl-ACP in the cytosol. 13-methyl-tetra-decanoyl-ACP:malonyl-[acyl-carrier-protein] C-acyltransferase (decarboxylating) (EC 2.3.1.0), encoded by (1590_._156_._peg_._2277 or 1590_._156_._peg_._596) and 1590_._156_._peg_._600.
- NADPH + H+ + 15-methyl-3-oxo-hexa-decanoyl-ACP -> NADP + 15-methyl-3-hydroxy-hexa-decanoyl-ACP in the cytosol. 15-methyl-3-oxo-hexa-decanoyl-ACP:NADP+ oxidoreductase (EC 1.1.1.0), no gene assigned.
- 15-methyl-3-hydroxy-hexa-decanoyl-ACP -> H2O + 15-methyl-trans-hexa-dec-2-enoyl-ACP in the cytosol. 15-methyl-3-hydroxy-hexa-decanoyl-ACP hydro-lyase (EC 4.2.1.0), no gene assigned.
- NADH + H+ + 15-methyl-trans-hexa-dec-2-enoyl-ACP -> NAD + 15-methyl-hexa-decanoyl-ACP in the cytosol. 15-methyl-trans-hexa-dec-2-enoyl-ACP:NAD+ oxidoreductase (A-specific) (EC 1.3.1.0), encoded by 1590_._156_._peg_._606.
- NADPH + H+ + 4-methyl-3-oxo-hexanoyl-ACP -> NADP + 4-methyl-3-hydroxy-hexanoyl-ACP in the cytosol. 4-methyl-3-oxo-hexanoyl-ACP:NADP+ oxidoreductase (EC 1.1.1.0), no gene assigned.
- 4-methyl-3-hydroxy-hexanoyl-ACP -> H2O + 4-methyl-trans-hex-2-enoyl-ACP in the cytosol. 4-methyl-3-hydroxy-hexanoyl-ACP hydro-lyase (EC 4.2.1.0), no gene assigned.
- NADH + H+ + 4-methyl-trans-hex-2-enoyl-ACP -> NAD + 4-methyl-hexanoyl-ACP in the cytosol. 4-methyl-trans-hex-2-enoyl-ACP:NAD+ oxidoreductase (A-specific) (EC 1.3.1.0), encoded by 1590_._156_._peg_._606.
- Malonyl-acyl-carrierprotein- + 4-methyl-hexanoyl-ACP -> CO2 + ACP + 6-methyl-3-oxo-octanoyl-ACP in the cytosol. 4-methyl-hexanoyl-ACP:malonyl-[acyl-carrier-protein] C-acyltransferase (decarboxylating) (EC 2.3.1.0), encoded by (1590_._156_._peg_._2277 or 1590_._156_._peg_._596) and 1590_._156_._peg_._600.
- NADPH + H+ + 6-methyl-3-oxo-octanoyl-ACP -> NADP + 6-methyl-3-hydroxy-octanoyl-ACP in the cytosol. 6-methyl-3-oxo-octanoyl-ACP:NADP+ oxidoreductase (EC 1.1.1.0), no gene assigned.
- 6-methyl-3-hydroxy-octanoyl-ACP -> H2O + 6-methyl-trans-oct-2-enoyl-ACP in the cytosol. 6-methyl-3-hydroxy-octanoyl-ACP hydro-lyase (EC 4.2.1.0), no gene assigned.
- NADH + H+ + 6-methyl-trans-oct-2-enoyl-ACP -> NAD + 6-methyl-octanoyl-ACP in the cytosol. 6-methyl-trans-oct-2-enoyl-ACP:NAD+ oxidoreductase (A-specific) (EC 1.3.1.0), encoded by 1590_._156_._peg_._606.
- Malonyl-acyl-carrierprotein- + 6-methyl-octanoyl-ACP -> CO2 + ACP + 8-methyl-3-oxo-decanoyl-ACP in the cytosol. 6-methyl-octanoyl-ACP:malonyl-[acyl-carrier-protein] C-acyltransferase (decarboxylating) (EC 2.3.1.0), encoded by (1590_._156_._peg_._2277 or 1590_._156_._peg_._596) and 1590_._156_._peg_._600.
- NADPH + H+ + 8-methyl-3-oxo-decanoyl-ACP -> NADP + 8-methyl-3-hydroxy-decanoyl-ACP in the cytosol. 8-methyl-3-oxo-decanoyl-ACP:NADP+ oxidoreductase (EC 1.1.1.0), no gene assigned.
- 8-methyl-3-hydroxy-decanoyl-ACP -> H2O + 8-methyl-trans-dec-2-enoyl-ACP in the cytosol. 8-methyl-3-hydroxy-decanoyl-ACP hydro-lyase (EC 4.2.1.0), no gene assigned.
- NADH + H+ + 8-methyl-trans-dec-2-enoyl-ACP -> NAD + 8-methyl-decanoyl-ACP in the cytosol. 8-methyl-trans-dec-2-enoyl-ACP:NAD+ oxidoreductase (A-specific) (EC 1.3.1.0), encoded by 1590_._156_._peg_._606.
- Malonyl-acyl-carrierprotein- + 8-methyl-decanoyl-ACP -> CO2 + ACP + 10-methyl-3-oxo-dodecanoyl-ACP in the cytosol. 8-methyl-decanoyl-ACP:malonyl-[acyl-carrier-protein] C-acyltransferase (decarboxylating) (EC 2.3.1.0), encoded by (1590_._156_._peg_._2277 or 1590_._156_._peg_._596) and 1590_._156_._peg_._600.
- NADPH + H+ + 10-methyl-3-oxo-dodecanoyl-ACP -> NADP + 10-methyl-3-hydroxy-dodecanoyl-ACP in the cytosol. 10-methyl-3-oxo-dodecanoyl-ACP:NADP+ oxidoreductase (EC 1.1.1.0), no gene assigned.
- 10-methyl-3-hydroxy-dodecanoyl-ACP -> H2O + 10-methyl-trans-dodec-2-enoyl-ACP in the cytosol. 10-methyl-3-hydroxy-dodecanoyl-ACP hydro-lyase (EC 4.2.1.0), no gene assigned.
- NADH + H+ + 10-methyl-trans-dodec-2-enoyl-ACP -> NAD + 10-methyl-dodecanoyl-ACP in the cytosol. 10-methyl-trans-dodec-2-enoyl-ACP:NAD+ oxidoreductase (A-specific) (EC 1.3.1.0), encoded by 1590_._156_._peg_._606.
- Malonyl-acyl-carrierprotein- + 10-methyl-dodecanoyl-ACP -> CO2 + ACP + 12-methyl-3-oxo-tetra-decanoyl-ACP in the cytosol. 10-methyl-dodecanoyl-ACP:malonyl-[acyl-carrier-protein] C-acyltransferase (decarboxylating) (EC 2.3.1.0), encoded by (1590_._156_._peg_._2277 or 1590_._156_._peg_._596) and 1590_._156_._peg_._600.